SRR9206397.asm1 (Gibbons-Lab/2021_microbiome_course_data): Other Amino Acid Metabolism
Organism: an organism or community that the file does not name
3 reactions and 2 genes.
The model file names no subsystems; reactions are grouped by the subsystem or pathway that their identifiers have in BiGG, VMH, KEGG or MetaCyc, so a group may be only a fragment of its pathway.

1. Amidase, EC 3.5.1.4
   Acetamide + H2O → Acetate + Ammonium  (cytosol)
   Genes: k141_116_11
   Rhea 45048, 45049; KEGG R00321; MetaNetX MNXR95815

2. Choline dehydrogenase, EC 1.1.1.1
   Choline + NAD+ → Betaine aldehyde + H+ + NADH  (cytosol)
   Genes: k141_49_109
   Rhea 33051, 33052; KEGG R08557; MetaNetX MNXR96697

3. NH4OH dissociation
   H+ + Ammonium hydroxide ⇌ H2O + Ammonium  (cytosol)
   MetaNetX MNXR101949

Genes: k141_116_11, k141_49_109